ModelinRefCondition_dhf_c (bgoli/cbmpy-dev): Vitamins and Cofactor Biosynthesis
Organism: an organism or community that the file does not name
4 reactions.
The model file names no subsystems; reactions are grouped by the subsystem or pathway that their identifiers have in BiGG, VMH, KEGG or MetaCyc, so a group may be only a fragment of its pathway.

- NADH + 2 Cob(II)yrinate a,c diamide -> H+ + NAD+ + 2 Cob(I)yrinate a,c diamide in the cytosol. cob(II)yrinic acid a,c-diamide reductase, no gene assigned.
- CTP + L-Cysteine + D-4'-Phosphopantothenate -> H+ + Phosphate + CDP + N-((R)-4-Phosphopantothenoyl)-L-cysteine in the cytosol. phosphopantothenate-cysteine ligase (EC 6.3.2.5), no gene assigned.
- ATP + Adenosyl cobyrinate hexaamide, Adenosylcobyric acid + D-1-Aminopropan-2-ol O-phosphate -> ADP + H+ + Adenosyl cobinamide phosphate + Phosphate in the cytosol. adenosylcobinamide-phosphate synthase (EC 6.3.1.10), no gene assigned.
- ATP + Adenosyl cobyrinate hexaamide, Adenosylcobyric acid + 1-Aminopropan-2-ol -> ADP + H+ + Phosphate + Adenosyl cobinamide in the cytosol. adenosylcobinamide-phosphate synthase (EC 6.3.1.10), no gene assigned.